Pyruvate metabolism in Pseudomonas putida F1
Subsystem of AGORA2 Pseudomonas putida F1, a genome-scale metabolic model of Pseudomonas putida F1, version 2.01. It holds 19 reactions and 29 genes.
Reactions are grouped by the subsystem they have in other AGORA2 strains.

- Aminoacetaldehyde + H2O + NAD+ <-> Glycine + 2 H+ + NADH in the cytoplasm. aldehyde dehydrogenase (aminoacetaldehyde, nad[c]) (EC 1.2.1.3), encoded by g.1033.peg.4342 or g.1033.peg.4910 or g.1033.peg.1479 or g.1033.peg.1247 or g.1033.peg.2677 or g.1033.peg.5141 or g.1033.peg.2304 or g.1033.peg.1999 or g.1033.peg.2961. MetaNetX MNXR27865.
- Acetaldehyde + CoA + NAD+ <-> Acetyl-CoA + H+ + NADH in the cytoplasm. acetaldehyde dehydrogenase (acetylating) (EC 1.2.1.10), encoded by g.1033.peg.2916. MetaNetX MNXR353.
- Acetyl-CoA + Carboxybiotin-carboxyl-carrier protein -> Holocarboxylase (biotin covalent bound to Lys residue of apoC) + Malonyl-CoA in the cytoplasm. Acetyl-CoA:carbon-dioxide ligase (ADP-forming) (EC 6.4.1.2), encoded by g.1033.peg.3193 and g.1033.peg.3565. MetaNetX MNXR48676.
- Acetyl-CoA + phosphate <-> Acetyl phosphate + CoA in the cytoplasm. phosphotransacetylase (EC 2.3.1.8), encoded by g.1033.peg.5071. MetaNetX MNXR4502.
- Acetate + ATP <-> Acetyl phosphate + ADP in the cytoplasm. acetate kinase (EC 2.7.2.1), no gene assigned. MetaNetX MNXR390.
- CO2 + NADH + Succinyl-CoA -> 2-Oxoglutarate + CoA + NAD+ in the cytoplasm. 2-Oxogluterate synthase (EC 1.2.4.2, 1.8.1.4, 2.3.1.61), encoded by 351746.4.peg.1644 or 351746.4.peg.1645 or 351746.4.peg.1646. MetaNetX MNXR595.
- D-Glyceraldehyde + H+ + NADH <-> Glycerol + NAD+ in the cytoplasm. alcohol dehydrogenase (glycerol) (EC 1.1.1.1), encoded by g.1033.peg.2752 or g.1033.peg.3292 or g.1033.peg.4095 or g.1033.peg.2916 or g.1033.peg.1646 or g.1033.peg.1120. MetaNetX MNXR68334.
- H2O + (S)-lactaldehyde + NAD+ -> 2 H+ + L-lactate + NADH in the cytoplasm. Lactaldehyde Dehydrogenase (EC 1.2.1.22), encoded by g.1033.peg.2020. Rhea 14280; KEGG R01446; MetaNetX MNXR101018.
- 2 Ferricytochrome c + L-lactate -> 2 Ferrocytochrome C + 2 H+ + Pyruvate in the cytoplasm. L-Lactate dehydrogenase, irreversible, encoded by g.1033.peg.4003.
- D-lactate + NAD+ <-> H+ + NADH + Pyruvate in the cytoplasm. D-Lactate Dehydrogenase (EC 1.1.1.28), encoded by g.1033.peg.3012 or g.1033.peg.3012. Rhea 16372; KEGG R00704; MetaNetX MNXR101037.
- L-lactate + Ubiquinone-8 -> Pyruvate + Ubiquinol-8 in the cytoplasm. L-Lactate dehydrogenase (ubiquinone) (EC 1.1.2.3), encoded by g.1033.peg.4003. MetaNetX MNXR55668.
- L-lactate + Menaquinone 8 -> Menaquinol 8 + Pyruvate in the cytoplasm. L-Lactate dehydrogenase (menaquinone) (EC 1.1.2.3), encoded by g.1033.peg.4003. MetaNetX MNXR69304.
- L-malate + NADP+ -> CO2 + NADPH + Pyruvate in the cytoplasm. Malic Enzyme (NADP) (EC 1.1.1.40), encoded by g.1033.peg.4581. Rhea 18256; KEGG R00216; MetaNetX MNXR101443.
- CO2 + H2O + Phosphoenolpyruvate -> H+ + Oxaloacetate + phosphate in the cytoplasm. phosphoenolpyruvate carboxylase (EC 4.1.1.31), encoded by g.1033.peg.3583.
- Acetate + Diphosphate -> Acetyl phosphate + phosphate in the cytoplasm. Pyrophosphate:acetate phosphotransferase, encoded by g.1033.peg.957. MetaNetX MNXR8294.
- 2 Ferricytochrome c + D-lactate -> 2 Ferrocytochrome C + 2 H+ + Pyruvate in the cytoplasm. D-Lactate dehydrogenase irreversible (EC 1.1.2.4, 1.1.2.5), encoded by g.1033.peg.3012. MetaNetX MNXR68632.
- H2O + (R)-S-lactoylglutathionate(1-) -> Reduced glutathione + H+ + D-lactate in the cytoplasm. Hydroxyacylglutathione Hydrolase (EC 3.1.2.6), encoded by g.1033.peg.136. Rhea 25248; KEGG R01736; MetaNetX MNXR100353.
- Reduced glutathione + methylglyoxal -> (R)-S-lactoylglutathionate(1-) in the cytoplasm. Lactoylglutathione Lyase (EC 4.4.1.5), encoded by g.1033.peg.1900. Rhea 19072; KEGG R02530; MetaNetX MNXR100355.
- D-lactate + Ubiquinone-8 -> Pyruvate + Ubiquinol-8 in the cytoplasm. D-lactate dehydrogenase (EC 1.1.2.4), encoded by g.1033.peg.3012. MetaNetX MNXR69308.